One subsystem of Escherichia_coli_Nissle_1917_SEED_model (chan-csu/modelEcnLggExoMetabolomes), a genome-scale metabolic model of Escherichia coli Nissle 1917: 8 reactions and 2 genes.
The model file names no subsystems; reactions are grouped by the subsystem or pathway that their identifiers have in BiGG, VMH, KEGG or MetaCyc, so a group may be only a fragment of its pathway.

reaction | equation | compartment | EC | gene rule | PMID
tryptophan dioxygenase | O2 + L-Tryptophan <-> N-Formyl-L-kynurenine | cytosol | 1.13.11.11, 1.13.11.52 | GAPFILLING | -
L-Formylkynurenine hydrolase | H2O + N-Formyl-L-kynurenine -> H+ + L-Alanine + N-formylanthranilate | cytosol | 3.7.1.3 | GAPFILLING | -
kynurenine aminotransferase | 2-Oxoglutarate + L-kynurenine <-> L-Glutamate + 4-(2-aminophenyl)-2,4-dioxobutanoate | cytosol | 2.6.1.7 | ECOLIN_RS04910 | -
4-(2-aminophenyl)-2,4-dioxobutanoate dehydration (spontaneous) | 4-(2-aminophenyl)-2,4-dioxobutanoate -> H+ + H2O + kynurenate | cytosol | - | none (spontaneous) | -
tryptophan decarboxylase | H+ + L-Tryptophan -> CO2 + tryptamine | cytosol | 4.1.1.105 | GAPFILLING | -
indole-3-acetaldehyde dehydrogenase | NAD+ + H2O + (indol-3-yl)acetaldehyde -> 2 H+ + NADH + (indol-3-yl)acetate | cytosol | 1.2.1.3 | GAPFILLING | -
tryptophan aminotransferase | L-Tryptophan + 2-Oxoglutarate -> L-Glutamate + (indol-3-yl)pyruvate | cytosol | 2.6.1.27 | GAPFILLING | -
indole-3-lactate dehydrogenase | H+ + NADH + (indol-3-yl)pyruvate -> NAD+ + (indol-3-yl)lactate | cytosol | 1.1.1.110 | GAPFILLING | -

Subsystem: Tryptophan metabolism